One subsystem of AGORA2 Fusobacterium periodonticum 2 1 31, a genome-scale metabolic model of Fusobacterium periodonticum 2 1 31, version 2.01: 37 reactions and 14 genes.

1. Adenylate Kinase, EC 2.7.4.3
   AMP + ATP <-> 2 ADP  (cytosol)
   Genes: 469599.3.peg.785

2. adenylate kinase (dTTP)
   AMP + dTTP <-> ADP + dTDP  (cytosol)
   Genes: 469599.3.peg.785

3. adenylate kinase (Inorganic triphosphate), EC 2.7.4.3
   AMP + triphosphate(5-) <-> ADP + Diphosphate  (cytosol)
   Genes: 469599.3.peg.785

4. Adentylate Kinase (GTP), EC 2.7.4.10, 2.7.4.4
   AMP + GTP <-> ADP + GDP  (cytosol)
   Genes: 469599.3.peg.785

5. adenylate kinase (CTP)
   AMP + CTP <-> ADP + CDP  (cytosol)
   Genes: 469599.3.peg.785

6. Cytidylate Kinase (CMP), EC 2.7.4.14, 2.7.4.25
   ATP + CMP <-> ADP + CDP  (cytosol)
   Genes: 469599.3.peg.1525

7. Ribonucleoside-Diphosphate Reductase (CDP), EC 1.17.4.1
   CDP + Reduced thioredoxin -> dCDP + H2O + Oxidized thioredoxin  (cytosol)
   Genes: 469599.3.peg.1865 and 469599.3.peg.1866

8. adenylate kinase (dCTP)
   AMP + dCTP <-> ADP + dCDP  (cytosol)
   Genes: 469599.3.peg.785

9. Cytidylate Kinase (dCMP), EC 2.7.4.13, 2.7.4.14, 2.7.4.25
   ATP + dCMP <-> ADP + dCDP  (cytosol)
   Genes: 469599.3.peg.1525

10. ADPribose Diphosphatase, EC 3.6.1.13
   ADPribose + H2O -> AMP + 2 H+ + alpha-D-Ribose 5-phosphate  (cytosol)
   Genes: 469599.3.peg.565

11. Adenylosuccinate Synthase, EC 6.3.4.4
   L-aspartate + GTP + IMP -> N6-(1,2-Dicarboxyethyl)-AMP + GDP + 2 H+ + phosphate  (cytosol)
   Genes: 469599.3.peg.1523

12. 3, 5-Bisphosphate Nucleotidase, EC 3.1.3.7, 3.1.3.97
   H2O + adenosine 3,5-bismonophosphate(4-) -> AMP + phosphate  (cytosol)

13. ITPcytidine 5-phosphotransferase, EC 2.7.4.14
   Cytidine + ITP(3-) -> CMP + H+ + IDP(3-)  (cytosol)
   Genes: 469599.3.peg.1525

14. Deoxyguanylate Kinase (dGMP:ATP), EC 2.7.4.12, 2.7.4.13, 2.7.4.8
   ATP + dGMP <-> ADP + dGDP  (cytosol)
   Genes: 469599.3.peg.1910

15. adenylate kinase (dGTP)
   AMP + dGTP <-> ADP + dGDP  (cytosol)
   Genes: 469599.3.peg.785

16. Deoxyuridine Phosphorylase, EC 2.4.2.1, 2.4.2.2, 2.4.2.3, 2.4.2.4
   Deoxyuridine + phosphate <-> 2-Deoxy-D-ribose 1-phosphate + uracil  (cytosol)
   Genes: 469599.3.peg.1603

17. IMP Dehydrogenase, EC 1.1.1.205
   H2O + IMP + NAD+ -> H+ + NADH + Xanthosine 5-phosphate  (cytosol)
   Genes: 469599.3.peg.433

18. GMP Synthase, EC 6.3.5.2
   ATP + L-glutamine + H2O + Xanthosine 5-phosphate -> AMP + L-glutamate + GMP + 2 H+ + Diphosphate  (cytosol)
   Genes: 469599.3.peg.1151

19. Guanylate Kinase (GMP:ATP), EC 2.7.4.8
   ATP + GMP <-> ADP + GDP  (cytosol)
   Genes: 469599.3.peg.1910

20. guanylate kinase (GMPdATP), EC 2.7.4.8
   dATP + GMP <-> dADP + GDP  (cytosol)
   Genes: 469599.3.peg.1910

21. adenylate kinase (dATP)
   AMP + dATP <-> ADP + dADP  (cytosol)
   Genes: 469599.3.peg.785

22. ATP:AMP Phosphotransferase Ec:2.7.4.11
   ATP + dAMP(2-) <-> ADP + dADP  (cytosol)
   Genes: 469599.3.peg.785

23. Purine-Nucleoside Phosphorylase (Adenosine), EC 2.4.2.1
   Adenosine + phosphate <-> Adenine + alpha-D-Ribose 1-phosphate  (cytosol)
   Genes: 469599.3.peg.1603

24. Purine-Nucleoside Phosphorylase (Xanthosine), EC 2.4.2.-, 2.4.2.1
   phosphate + xanthosine <-> alpha-D-Ribose 1-phosphate + Xanthine  (cytosol)
   Genes: 469599.3.peg.1603

25. Ribonucleoside-Diphosphate Reductase (ADP), EC 1.17.4.1
   ADP + Reduced thioredoxin -> dADP + H2O + Oxidized thioredoxin  (cytosol)
   Genes: 469599.3.peg.1865 and 469599.3.peg.1866

26. Ribonucleoside-Diphosphate Reductase (GDP), EC 1.17.4.1
   GDP + Reduced thioredoxin -> dGDP + H2O + Oxidized thioredoxin  (cytosol)
   Genes: 469599.3.peg.1865 and 469599.3.peg.1866

27. Ribonucleoside-Diphosphate Reductase (UDP), EC 1.17.4.1
   Reduced thioredoxin + UDP -> dUDP + H2O + Oxidized thioredoxin  (cytosol)
   Genes: 469599.3.peg.1865 and 469599.3.peg.1866

28. adenylate kinase (dUTP)
   AMP + dUTP <-> ADP + dUDP  (cytosol)
   Genes: 469599.3.peg.785

29. ATP:dUMP Phosphotransferase, EC 3.2.1.18
   ATP + dUMP <-> ADP + dUDP  (cytosol)
   Genes: 469599.3.peg.926

30. ribonucleoside-triphosphate reductase (ATP), EC 1.17.4.2
   ATP + Reduced thioredoxin -> dATP + H2O + Oxidized thioredoxin  (cytosol)
   Genes: 469599.3.peg.128

31. ribonucleoside-triphosphate reductase (GTP), EC 1.17.4.2
   GTP + Reduced thioredoxin -> dGTP + H2O + Oxidized thioredoxin  (cytosol)
   Genes: 469599.3.peg.128

32. ribonucleoside-triphosphate reductase (CTP), EC 1.17.4.2
   CTP + Reduced thioredoxin -> dCTP + H2O + Oxidized thioredoxin  (cytosol)
   Genes: 469599.3.peg.128

33. ribonucleoside-triphosphate reductase (UTP), EC 1.17.4.2
   Reduced thioredoxin + UTP -> dUTP + H2O + Oxidized thioredoxin  (cytosol)
   Genes: 469599.3.peg.128

34. Thymidylate Synthase, EC 2.1.1.45
   dUMP + 5,10-Methylenetetrahydrofolate -> 7,8-Dihydrofolate + dTMP  (cytosol)
   Genes: 469599.3.peg.825

35. DTMP Kinase, EC 2.7.4.12, 2.7.4.13, 2.7.4.9
   ATP + dTMP -> ADP + dTDP  (cytosol)
   Genes: 469599.3.peg.204

36. UMP Kinase, EC 2.7.4.14, 2.7.4.22, 2.7.4.4
   ATP + UMP <-> ADP + UDP  (cytosol)
   Genes: 469599.3.peg.926

37. Uridine triphosphate:AMP phosphotransferase, EC 2.7.4.10
   AMP + UTP <-> ADP + UDP  (cytosol)
   Genes: 469599.3.peg.785

Genes: 469599.3.peg.785, 469599.3.peg.565, 469599.3.peg.1523, 469599.3.peg.1525, 469599.3.peg.1910, 469599.3.peg.204, 469599.3.peg.1603, 469599.3.peg.1151, 469599.3.peg.433, 469599.3.peg.1865, 469599.3.peg.1866, 469599.3.peg.128, 469599.3.peg.825, 469599.3.peg.926

Subsystem: Nucleotide interconversion